# Thiamine metabolism - Diaphorobacter sp. MNS-0
KEGG pathway dim00730
Organism: Diaphorobacter sp. MNS-0 (Prokaryotes > Bacteria > Betaproteobacteria > Diaphorobacter)
The steps and any description are KEGG's general ones. This genome's genes are matched to them by orthology.
Only part of this genome's gene assignments is listed here.
Class: Metabolism > Metabolism of cofactors and vitamins

Reactions
* Aminoimidazole ribotide => 4-Amino-2-methyl-5-(phosphooxymethyl)pyrimidine. Aminoimidazole ribotide + S-Adenosyl-L-methionine <=> 4-Amino-2-methyl-5-(phosphooxymethyl)pyrimidine + 5'-Deoxyadenosine + L-Methionine + Formate + CO (R03472, EC 4.1.99.17). Catalysed by phosphomethylpyrimidine synthase: thiC (K2L43_15985).
* Thiamin monophosphate => Thiamin diphosphate. ATP + Thiamin monophosphate <=> ADP + Thiamin diphosphate (R00617, EC 2.7.4.16). Catalysed by thiamine-monophosphate kinase: thiL (K2L43_01960).
* Thiamin monophosphate => Thiamine. Thiamin monophosphate + H2O <=> Thiamine + Orthophosphate (R02135, EC 3.1.3.100). Catalysed by ribosome biogenesis GTPase / thiamine phosphate phosphatase: rsgA (K2L43_14410).
* Thiamin diphosphate => Thiamin monophosphate. Thiamin diphosphate + H2O <=> Thiamin monophosphate + Orthophosphate (R00615, EC 3.6.1.-). Catalysed by ribosome biogenesis GTPase / thiamine phosphate phosphatase: rsgA.
* Thiamin diphosphate => Thiamin triphosphate. Thiamin diphosphate + ADP <=> Thiamin triphosphate + AMP (R11319, EC 2.7.4.3). Catalysed by adenylate kinase: adk (K2L43_08645).
* D-Glyceraldehyde 3-phosphate + Pyruvate => 1-Deoxy-D-xylulose 5-phosphate. Pyruvate + D-Glyceraldehyde 3-phosphate <=> 1-Deoxy-D-xylulose 5-phosphate + CO2 (R05636, EC 2.2.1.7). Catalysed by 1-deoxy-D-xylulose-5-phosphate synthase: dxs (K2L43_05335).
* [Enzyme]-cysteine + L-Cysteine => [Enzyme]-S-sulfanylcysteine. [Enzyme]-cysteine + L-Cysteine <=> [Enzyme]-S-sulfanylcysteine + L-Alanine (R07460, EC 2.8.1.7). Catalysed by cysteine desulfurase: K2L43_09020.
